Quek2008 - Genome-scale metabolic network of Mus musculus (ankueken/concordant_complexes): Arachidonic acid metabolism
Organism: an organism or community that the file does not name
38 reactions.
The model file names no subsystems; reactions are grouped by the subsystem or pathway that their identifiers have in BiGG, VMH, KEGG or MetaCyc, so a group may be only a fragment of its pathway.

1. Phosphatidylcholine 2-acylhydrolase (R01317)
   (5Z,8Z,11Z,14Z)-Icosatetraenoic acid + Lysophospholipid => H2O + Phosphatidylcholine  (cytosol)

2. Arachidonate:oxygen oxidoreductase; (R01590)
   2 Oxygen + (5Z,8Z,11Z,14Z)-Icosatetraenoic acid => Prostaglandin G2  (cytosol)

3. Prostaglandin H2:oxygen oxidoreductase (R00073)
   2 Prostaglandin G2 => Oxygen + 2 Prostaglandin H2  (cytosol)

4. (5Z,13E)-(15S)-9alpha,11alpha-Epidioxy-15-hydroxyprosta-5,13- (R02265)
   Prostaglandin H2 => Prostaglandin E2  (cytosol)

5. (5Z,13E)-(15S)-9alpha,11alpha,15-trihydroxyprosta-5,13- (R02581)
   NADPH + H+ + Prostaglandin E2 => Prostaglandin F2alpha  (cytosol)

6. (5Z,13E)-(15S)-9alpha,11alpha-Epidioxy-15-hydroxyprosta-5,13- (R02266)
   Prostaglandin H2 => (5Z,13E)-(15S)-9alpha,15-Dihydroxy-11-oxoprosta-5,13-dienoate  (cytosol)

7. (5Z,13E)-(15S)-9alpha,11alpha-Epidioxy-15-hydroxyprosta-5,13- (R02267)
   Prostaglandin H2 => Prostaglandin I2  (cytosol)

8. (5Z,13E)-(15S)-9alpha,11alpha-Epidioxy-15-hydroxyprosta-5,13- (R02268)
   Prostaglandin H2 => Thromboxane A2  (cytosol)

9. Arachidonate:oxygen 15-oxidoreductase (R01593)
   Oxygen + (5Z,8Z,11Z,14Z)-Icosatetraenoic acid => 15(S)-HPETE  (cytosol)

10. Glutathione: 15-HPETE oxidoreductase (R07035)
   2 Glutathione + 15(S)-HPETE => H2O + Glutathione disulfide + (15S)-15-Hydroxy-5,8,11-cis-13-trans-eicosatetraenoate  (cytosol)

11. rxn04848 (R07042)
   15(S)-HPETE => 15H-11,12-EETA  (cytosol)

12. rxn04850 (R07044)
   H2O + 15H-11,12-EETA => 11,12,15-THETA  (cytosol)

13. rxn04849 (R07043)
   15(S)-HPETE => 11H-14,15-EETA  (cytosol)

14. rxn04851 (R07045)
   H2O + 11H-14,15-EETA => 11,14,15-THETA  (cytosol)

15. Arachidonate:oxygen 5-oxidoreductase (R01595)
   Oxygen + (5Z,8Z,11Z,14Z)-Icosatetraenoic acid => 5(S)-HPETE  (cytosol)

16. arachidonate:oxygen 5-oxidoreductase (R03058)
   5(S)-HPETE => H2O + Leukotriene A4  (cytosol)

17. (7E,9E,11Z,14Z)-(5S,6S)-5,6-Epoxyicosa-7,9,11,14-tetraenoate (R03057)
   H2O + Leukotriene A4 => Leukotriene B4  (cytosol)

18. (6Z,8E,1NAE,14Z)-(5S,12R)-5,12-Dihydroxyicosa-6,8,1NA,14- (R03866)
   NADPH + Oxygen + H+ + Leukotriene B4 => H2O + 20-OH-Leukotriene B4  (cytosol)

19. (7E,9E,11Z,14Z)-(5S,6S)-5,6-Epoxyicosa-7,9,11,14- (R03059)
   Glutathione + Leukotriene A4 => Leukotriene C4  (cytosol)

20. (5-Glutamyl)-peptide:amino-acid 5-glutamyltransferase (R03867)
   H2O + Leukotriene C4 => Glutamate + Leukotriene D4  (cytosol)

21. Glutathione: 5-HPETE oxidoreductase (R07034)
   2 Glutathione + 5(S)-HPETE => H2O + Glutathione disulfide + 5(S)-HETE  (cytosol)

22. arachidonate:oxygen 12-oxidoreductase (R01596)
   Oxygen + (5Z,8Z,11Z,14Z)-Icosatetraenoic acid => 12(S)-HPETE  (cytosol)

23. (5Z,13E)-(15S)-9alpha,11alpha,15-trihydroxyprosta-5,13- (R02581_mt)
   NADPH_mt [mitochondria] + H+_mt [cytosol] + Prostaglandin E2_mt [mitochondria] => NADP+_mt [mitochondria] + Prostaglandin F2alpha_mt [mitochondria]

24. Arachidonate: oxygen 12-oxidoreductase (R07038)
   Oxygen + (5Z,8Z,11Z,14Z)-Icosatetraenoic acid => 12(R)-HPETE  (cytosol)

25. Arachidonic acid:oxygen 1-oxidoreductase (R07041)
   NADPH + Oxygen + H+ + (5Z,8Z,11Z,14Z)-Icosatetraenoic acid => H2O + 20-HETE  (cytosol)

26. rxn04852 (R07046)
   NADPH + Oxygen + H+ + (5Z,8Z,11Z,14Z)-Icosatetraenoic acid => H2O + 19(S)-HETE  (cytosol)

27. Arachidonate: oxygen 11-oxidoreductase (R07047)
   Oxygen + (5Z,8Z,11Z,14Z)-Icosatetraenoic acid => 11(R)-HPETE  (cytosol)

28. rxn04854 (R07048)
   NADPH + Oxygen + H+ + (5Z,8Z,11Z,14Z)-Icosatetraenoic acid => H2O + 14,15-EET  (cytosol)

29. 14,15-EET hydrolase (R07108)
   H2O + 14,15-EET => 14,15-DHET  (cytosol)

30. Arachidonate:oxygen 9-oxidoreductase (R07049)
   Oxygen + (5Z,8Z,11Z,14Z)-Icosatetraenoic acid => 9(S)-HPETE  (cytosol)

31. rxn04856 (R07050)
   NADPH + Oxygen + H+ + (5Z,8Z,11Z,14Z)-Icosatetraenoic acid => H2O + 11,12-EET  (cytosol)

32. 11,12-EET hydrolase (R07109)
   H2O + 11,12-EET => 11,12-DHET  (cytosol)

33. rxn04857 (R07051)
   NADPH + Oxygen + H+ + (5Z,8Z,11Z,14Z)-Icosatetraenoic acid => H2O + 8,9-EET  (cytosol)

34. 8,9-EET hydrolase (R07110)
   H2O + 8,9-EET => 8,9-DHET  (cytosol)

35. rxn04858 (R07052)
   NADPH + Oxygen + H+ + (5Z,8Z,11Z,14Z)-Icosatetraenoic acid => H2O + 5,6-EET  (cytosol)

36. 5,6-EET hydrolase (R07111)
   H2O + 5,6-EET => 5,6-DHET  (cytosol)

37. Arachidonate:oxygen 8-oxidoreductase (R07053)
   Oxygen + (5Z,8Z,11Z,14Z)-Icosatetraenoic acid => 8(S)-HPETE  (cytosol)

38. rxn04860 (R07054)
   NADPH + Oxygen + H+ + (5Z,8Z,11Z,14Z)-Icosatetraenoic acid => H2O + 16(R)-HETE  (cytosol)